Glycine, serine, alanine, and threonine metabolism in Campylobacter jejuni subsp jejuni P110B
Subsystem of AGORA2 Campylobacter jejuni subsp jejuni P110B, a genome-scale metabolic model of Campylobacter jejuni subsp jejuni P110B, version 2.01. It holds 13 reactions and 17 genes.

1. O3-Acetyl-L-serine acetate-lyase (adding 3,4-dihydroxypyridin-1-yl)
   3,4-Dihydroxypyridine + O-Acetyl-L-serine ⇌ 3-(3,4-Dihydroxypyridin-1-yl)-L-alanine + Acetate + 2 H+  (cytosol)
   Genes: CJJP110B_RS0108570 or WP_002871708.1 or WP_002906504.1

2. aspartate kinase, irreversible
   L-aspartate + ATP → 4-Phospho-L-aspartate + ADP  (cytosol)
   Genes: 885273.3.1252.peg

3. aspartate-semialdehyde dehydrogenase, EC 1.2.1.11
   L-Aspartate 4-semialdehyde + NADP+ + phosphate ⇌ 4-Phospho-L-aspartate + H+ + NADPH  (cytosol)
   Genes: 885273.3.605_2.peg

4. choline dehydrogenase, EC 1.1.1.-, 1.1.1.1
   Choline + NAD+ → betaine aldehyde + H+ + NADH  (cytosol)
   Genes: CJJP110B_RS0107715 or WP_002864264.1

5. glycine cleavage complex, EC 2.1.2.10
   S-Aminomethyldihydrolipoylprotein + 5,6,7,8-Tetrahydrofolate → Dihydrolipolprotein + 5,10-Methylenetetrahydrofolate + Ammonium  (cytosol)
   Genes: WP_002851620.1 or CJJP110B_RS0108285

6. Glycine Hydroxymethyltransferase, Reversible, EC 2.1.2.1
   L-serine + 5,6,7,8-Tetrahydrofolate ⇌ Glycine + H2O + 5,10-Methylenetetrahydrofolate  (cytosol)
   Genes: 885273.3.1317.peg

7. homoserine dehydrogenase (NADH), EC 1.1.1.3
   L-homoserine + NAD+ ⇌ L-Aspartate 4-semialdehyde + H+ + NADH  (cytosol)
   Genes: 885273.3.1641.peg

8. homoserine dehydrogenase (NADPH), EC 1.1.1.3
   L-homoserine + NADP+ ⇌ L-Aspartate 4-semialdehyde + H+ + NADPH  (cytosol)
   Genes: 885273.3.1641.peg

9. homoserine kinase, EC 2.7.1.39
   ATP + L-homoserine → ADP + H+ + O-phosphonato-L-homoserine(2-)  (cytosol)
   Genes: 885273.3.1020_6.peg

10. Threonine Synthase, EC 4.2.3.1
   H2O + O-phosphonato-L-homoserine(2-) → phosphate + L-threonine  (cytosol)
   Genes: 885273.3.409.peg

11. L-Threonine Deaminase, EC 4.3.1.19
   L-threonine → 2-Oxobutanoate + Ammonium  (cytosol)
   Genes: 885273.3.423_1.peg

12. Phosphoserine Transaminase, EC 2.6.1.52
   3-phosphonatooxypyruvate(3-) + L-glutamate → 2-Oxoglutarate + O-Phospho-L-serine  (cytosol)
   Genes: 885273.3.1394_2.peg

13. Phosphoserine Phosphatase (L-Serine), EC 3.1.3.3
   H2O + O-Phospho-L-serine → phosphate + L-serine  (cytosol)
   Genes: 885273.3.1239_4.peg or 885273.3.1436_4.peg